Starch and sucrose metabolism in Corynebacterium diphtheriae (strain INCA 402)
Subsystem of Path2Models BMID000000141834, a genome-scale metabolic model of Corynebacterium diphtheriae (strain INCA 402). It holds 21 reactions and 27 genes.
The model assigns no subsystems; reactions are grouped by the KEGG pathway of their KEGG reaction, so a group may be only a fragment of its pathway. Arrows are two-way because the pipeline did not curate directions.

1. alpha-D-Glucose 6-phosphate ketol-isomerase, EC 5.3.1.9
   beta-D-fructofuranose 6-phosphate(2-) <-> alpha-D-glucose 6-phosphate(2-)  (intracellular)
   Genes: CDB402_0719 or MetaCyc_GI1X_738_MONOMER

2. alpha-D-Glucose 1-phosphate 1,6-phosphomutase, EC 5.4.2.10, 5.4.2.2, 5.4.2.5, 5.4.2.6, 5.4.2.8
   alpha-D-glucose 6-phosphate(2-) <-> alpha-D-glucose 1-phosphate(2-)  (intracellular)
   Genes: CDB402_1748 or MetaCyc_GI1X_1787_MONOMER

3. UTP:alpha-D-glucose-1-phosphate uridylyltransferase, EC 2.7.7.9
   H(+) + diphosphate(3-) + UDP-D-glucose(2-) <-> H(+) + UTP (3-) + alpha-D-glucose 1-phosphate(2-)  (intracellular)
   Genes: CDB402_0747 or MetaCyc_GI1X_766_MONOMER

4. ATP:alpha-D-glucose-1-phosphate adenylyltransferase, EC 2.7.7.27
   H(+) + ATP + alpha-D-glucose 1-phosphate(2-) <-> diphosphate(3-) + ADP-D-glucose  (intracellular)
   Genes: CDB402_0868 or MetaCyc_GI1X_889_MONOMER

5. ADP-glucose:1,4-alpha-D-glucan 4-alpha-D-glucosyltransferase, EC 2.4.1.21
   linear maltodextrin + ADP <-> ADP-D-glucose + linear maltodextrin  (intracellular)
   Genes: CDB402_0867

6. 1,4-alpha-D-Glucan:1,4-alpha-D-glucan 6-alpha-D-(1,4-alpha-D-glucano)-transferase, EC 2.4.1.18
   linear maltodextrin <-> starch  (intracellular)
   Genes: CDB402_0941

7. 1,4-alpha-D-Glucan glucanohydrolase, EC 3.2.1.1
   starch <-> starch + H2O  (intracellular)
   Genes: CDB402_0442

8. 1,4-alpha-D-Glucan:orthophosphate alpha-D-glucosyltransferase, EC 2.4.1.1
   linear maltodextrin + alpha-D-glucose 1-phosphate(2-) <-> starch + phosphate  (intracellular)
   Genes: CDB402_1457

9. R09995
   alpha,alpha-trehalose <-> starch  (intracellular)
   Genes: CDB402_1476

10. 1,4-alpha-D-Glucan:1,4-alpha-D-glucan 4-alpha-D-glycosyltransferase, EC 2.4.1.25
   maltose <-> D-glucopyranose + linear maltodextrin  (intracellular)
   Genes: CDB402_1616 or CDB402_0441

11. alpha-maltose 1-phosphate:(1->4)-alpha-D-glucan 4-alpha-D-maltosyltransferase, EC 2.4.99.16
   linear maltodextrin + phosphate <-> alpha-maltose 1-phosphate + linear maltodextrin  (intracellular)
   Genes: CDB402_0942

12. ATP:alpha-D-glucose 6-phosphotransferase, EC 2.7.1.1, 2.7.1.2
   H(+) + alpha-D-glucose 6-phosphate(2-) + ADP <-> ATP + alpha-D-glucose  (intracellular)
   Genes: CDB402_0429 or CDB402_1523 or CDB402_1315

13. sucrose alpha-glucohydrolase, EC 3.2.1.20, 3.2.1.21, 3.2.1.22, 3.2.1.26, 3.2.1.48
   sucrose + H2O <-> beta-D-fructofuranose + alpha-D-glucose  (intracellular)
   Genes: CDB402_0441 or CDB402_0865

14. maltose glucohydrolase, EC 3.2.1.20
   maltose + H2O <-> 2 alpha-D-glucose  (intracellular)
   Genes: CDB402_0441 or CDB402_1616

15. alpha-D-Glucose 6-phosphate phosphohydrolase, EC 3.1.3.9
   H2O + alpha-D-glucose 6-phosphate(2-) <-> phosphate + alpha-D-glucose  (intracellular)
   Genes: CDB402_0429 or CDB402_1315 or CDB402_1523

16. Sucrose 6-phosphate fructohydrolase, EC 3.2.1.26, 3.2.1.-
   H2O + Sucrose 6-phosphate <-> beta-D-fructofuranose + alpha-D-glucose 6-phosphate(2-)  (intracellular)
   Genes: CDB402_0865

17. UDPglucose:D-glucose-6-phosphate 1-alpha-D-glucosyltransferase, EC 2.4.1.15
   H(+) + UDP + alpha,alpha-trehalose 6-phosphate(2-) <-> alpha-D-glucose 6-phosphate(2-) + UDP-D-glucose(2-)  (intracellular)
   Genes: CDB402_1812 or MetaCyc_GI1X_1860_MONOMER

18. UDP-glucose:NAD+ 6-oxidoreductase, EC 1.1.1.22
   H2O + UDP-D-glucose(2-) + 2 NAD(+) <-> 3 H(+) + 2 NADH(2-) + UDP-alpha-D-glucuronate(3-)  (intracellular)
   Genes: CDB402_2004 or MetaCyc_GI1X_2054_MONOMER

19. Trehalose-6-phosphate phosphohydrolase, EC 3.1.3.12
   H2O + alpha,alpha-trehalose 6-phosphate(2-) <-> alpha,alpha-trehalose + phosphate  (intracellular)
   Genes: CDB402_1814 or MetaCyc_GI1X_1862_MONOMER

20. Maltose alpha-D-glucosylmutase, EC 5.4.99.16, 5.4.99.6
   alpha,alpha-trehalose <-> maltose  (intracellular)
   Genes: CDB402_0442

21. beta-D-Glucose 1-phosphate 1,6-phosphomutase, EC 5.4.2.6
   beta-D-glucose 1-phosphate(2-) <-> beta-D-glucose 6-phosphate(2-)  (intracellular)
   Genes: MetaCyc_GI1X_1195_MONOMER